Pathway: Metabolic pathways - Myxococcus xanthus (part 8 of 8)
KEGG pathway mxa01100
Organism: Myxococcus xanthus (Prokaryotes > Bacteria > Myxococcota > Myxococcus)
Derived from the reference map by orthology, which does not show that the pathway is active here.

## Further reactions
ITP <=> IMP. ITP + H2O <=> IMP + Diphosphate (R00720, EC 3.6.1.66). Catalysed by XTP/dITP diphosphohydrolase: MXAN_2005; nucleoside triphosphate diphosphatase: MXAN_4741.
ITP <=> IDP. ATP + IDP <=> ADP + ITP (R00722, EC 2.7.4.6). Catalysed by nucleoside-diphosphate kinase: ndk.
Ethanol <=> Acetaldehyde. Ethanol + NADP+ <=> Acetaldehyde + NADPH + H+ (R00746, EC 1.1.1.2). Catalysed by alcohol dehydrogenase (NADP+): MXAN_7323.
Ethanol <=> Acetaldehyde. Ethanol + NAD+ <=> Acetaldehyde + NADH + H+ (R00754, EC 1.1.1.1). Catalysed by S-(hydroxymethyl)glutathione dehydrogenase / alcohol dehydrogenase: MXAN_7094; alcohol dehydrogenase, propanol-preferring: MXAN_0456; alcohol / (R,R)-butanediol / aldehyde dehydrogenase: adh.
Dolichyl phosphate D-mannose <=> GDP-mannose + Dolichyl phosphate. GDP-mannose + Dolichyl phosphate <=> GDP + Dolichyl phosphate D-mannose (R01009, EC 2.4.1.83). Catalysed by dolichol-phosphate mannosyltransferase: MXAN_4719.
ADP-ribose <=> D-Ribose 5-phosphate. ADP-ribose + H2O <=> AMP + D-Ribose 5-phosphate (R01054, EC 3.6.1.13, 3.6.1.-). Catalysed by ADP-ribose diphosphatase: MXAN_2662.
D-Xylonolactone <=> D-Xylonate. D-Xylonolactone + H2O <=> D-Xylonate (R02427, EC 3.1.1.110). Catalysed by xylono-1,5-lactonase: MXAN_3250.
Cob(I)alamin <=> Cobamide coenzyme. ATP + Cob(I)alamin <=> Triphosphate + Cobamide coenzyme (R01492, EC 2.5.1.17). Catalysed by cob(I)alamin adenosyltransferase: MXAN_5941.
Deoxycytidine <=> dCMP. dCMP + H2O <=> Deoxycytidine + Orthophosphate (R01664, EC 3.1.3.5). Catalysed by 5'-nucleotidase: MXAN_5325, MXAN_5361; 5'/3'-nucleotidase: surE; 5'-nucleotidase / UDP-sugar diphosphatase: MXAN_2236, MXAN_2470, MXAN_2661, MXAN_4364.
Deoxycytidine <=> dCMP. ATP + Deoxycytidine <=> ADP + dCMP (R01666, EC 2.7.1.74). Catalysed by deoxyadenosine/deoxycytidine kinase: MXAN_2591, MXAN_3331.
Pyridoxal <=> Pyridoxamine. Pyridoxamine + H2O + Oxygen <=> Pyridoxal + Ammonia + Hydrogen peroxide (R01710, EC 1.4.3.5). Catalysed by pyridoxamine 5'-phosphate oxidase: pdxH.
Pyridoxal <=> Pyridoxine. Pyridoxine + Oxygen <=> Pyridoxal + Hydrogen peroxide (R01711, EC 1.4.3.5). Catalysed by pyridoxamine 5'-phosphate oxidase: pdxH.
(R)-S-Lactoylglutathione <=> (R)-Lactate. (R)-S-Lactoylglutathione + H2O <=> Glutathione + (R)-Lactate (R01736, EC 3.1.2.6). Catalysed by hydroxyacylglutathione hydrolase: MXAN_5428.
2-Keto-D-gluconic acid <=> D-Gluconic acid. D-Gluconic acid + FAD <=> 2-Keto-D-gluconic acid + FADH2 (R01741, EC 1.1.99.3). Catalysed by gluconate 2-dehydrogenase gamma chain: MXAN_1341.
O-Acetyl-L-homoserine <=> L-Homoserine. Acetyl-CoA + L-Homoserine <=> CoA + O-Acetyl-L-homoserine (R01776, EC 2.3.1.31). Catalysed by homoserine O-acetyltransferase/O-succinyltransferase: MXAN_5902.
O-Acetyl-L-homoserine <=> L-Homocysteine. O-Acetyl-L-homoserine + Thiosulfate + Thioredoxin + H+ <=> L-Homocysteine + Sulfite + Thioredoxin disulfide + Acetate (R02026). Catalysed by cystathionine gamma-synthase: MXAN_0970, MXAN_1955.
Imidazole-4-acetaldehyde <=> Imidazole-4-acetate. Imidazole-4-acetaldehyde + NAD+ + H2O <=> Imidazole-4-acetate + NADH + H+ (R04065, EC 1.2.1.3). Catalysed by aldehyde dehydrogenase (NAD+): MXAN_0625, MXAN_0626, MXAN_6986.
N-Methylhistamine <=> Methylimidazole acetaldehyde. N-Methylhistamine + H2O + Oxygen <=> Methylimidazole acetaldehyde + Ammonia + Hydrogen peroxide (R04674, EC 1.4.3.4). Catalysed by monoamine oxidase: MXAN_4930.
Nicotinamide-beta-riboside <=> Nicotinamide. Nicotinamide-beta-riboside + Orthophosphate <=> Nicotinamide + alpha-D-Ribose 1-phosphate (R02294, EC 2.4.2.1). Catalysed by purine-nucleoside phosphorylase: deoD.
Nicotinamide-beta-riboside <=> Nicotinamide D-ribonucleotide. Nicotinamide D-ribonucleotide + H2O <=> Nicotinamide-beta-riboside + Orthophosphate (R02323, EC 3.1.3.5). Catalysed by 5'-nucleotidase: MXAN_5325, MXAN_5361; 5'/3'-nucleotidase: surE; 5'-nucleotidase / UDP-sugar diphosphatase: MXAN_2236, MXAN_2470, MXAN_2661, MXAN_4364.
Nicotinamide D-ribonucleotide <=> NAD+. NAD+ + H2O <=> AMP + Nicotinamide D-ribonucleotide (R00103, EC 3.6.1.22, 3.6.1.9). Catalysed by NAD+ diphosphatase: MXAN_0479; nucleoside triphosphate diphosphatase: MXAN_4741.
Nicotinamide D-ribonucleotide <=> NAD+. ATP + Nicotinamide D-ribonucleotide <=> Diphosphate + NAD+ (R00137, EC 2.7.7.18). Catalysed by nicotinate-nucleotide adenylyltransferase: nadD.
Nicotinamide D-ribonucleotide <=> Nicotinate D-ribonucleotide. Nicotinamide D-ribonucleotide + H2O <=> Nicotinate D-ribonucleotide + Ammonia (R02322, EC 3.5.1.42). Catalysed by nicotinamide-nucleotide amidase: MXAN_7138.
Deoxycytidine <=> Deoxyuridine. Deoxycytidine + H2O <=> Deoxyuridine + Ammonia (R02485, EC 3.5.4.5). Catalysed by cytidine deaminase: cdd.
Deoxyuridine <=> dUMP. ATP + Deoxyuridine <=> ADP + dUMP (R02099, EC 2.7.1.21). Catalysed by thymidine kinase: tdk.
Deoxyuridine <=> dUMP. dUMP + H2O <=> Deoxyuridine + Orthophosphate (R02102, EC 3.1.3.5). Catalysed by 5'-nucleotidase: MXAN_5325, MXAN_5361; 5'/3'-nucleotidase: surE; 5'-nucleotidase / UDP-sugar diphosphatase: MXAN_2236, MXAN_2470, MXAN_2661, MXAN_4364.
Deoxyuridine <=> Uracil. Deoxyuridine + Orthophosphate <=> Uracil + 2-Deoxy-D-ribose 1-phosphate (R02484, EC 2.4.2.2, 2.4.2.1). Catalysed by pyrimidine-nucleoside phosphorylase: pdp; purine-nucleoside phosphorylase: deoD.
(R)-S-Lactoylglutathione <=> Methylglyoxal. (R)-S-Lactoylglutathione <=> Glutathione + Methylglyoxal (R02530, EC 4.4.1.5). Catalysed by lactoylglutathione lyase: MXAN_0386, gloA (MXAN_0480), MXAN_0496, MXAN_3575.
beta-D-Fructose 6-phosphate <=> alpha-D-Glucose 6-phosphate. alpha-D-Glucose 6-phosphate <=> beta-D-Fructose 6-phosphate (R02740, EC 5.3.1.9). Catalysed by glucose-6-phosphate isomerase: pgi.
2-Deoxy-D-ribose 5-phosphate <=> D-Glyceraldehyde 3-phosphate. 2-Deoxy-D-ribose 5-phosphate <=> D-Glyceraldehyde 3-phosphate + Acetaldehyde (R01066, EC 4.1.2.4). Catalysed by deoxyribose-phosphate aldolase: deoC (MXAN_5719).
3-Oxoacyl-[acyl-carrier protein] <=> (3R)-3-Hydroxyacyl-[acyl-carrier protein]. (3R)-3-Hydroxyacyl-[acyl-carrier protein] + NADP+ <=> 3-Oxoacyl-[acyl-carrier protein] + NADPH + H+ (R02767, EC 1.1.1.100). Catalysed by 3-oxoacyl-[acyl-carrier protein] reductase: MXAN_0211, MXAN_0915, MXAN_4370, fabG, socA, MXAN_6398, MXAN_6399, MXAN_7244.
(3R)-3-Hydroxyacyl-[acyl-carrier protein] <=> trans-2,3-Dehydroacyl-[acyl-carrier protein]. (3R)-3-Hydroxyacyl-[acyl-carrier protein] <=> trans-2,3-Dehydroacyl-[acyl-carrier protein] + H2O (R10208, EC 4.2.1.59). Catalysed by 3-hydroxyacyl-[acyl-carrier-protein] dehydratase: fabZ, MXAN_6397.
UDP-N-acetylmuramoyl-L-alanine <=> UDP-N-acetylmuramoyl-L-alanyl-D-glutamate. ATP + UDP-N-acetylmuramoyl-L-alanine + D-Glutamate <=> ADP + Orthophosphate + UDP-N-acetylmuramoyl-L-alanyl-D-glutamate (R02783, EC 6.3.2.9). Catalysed by UDP-N-acetylmuramoylalanine--D-glutamate ligase: murD (MXAN_5606).
UDP-N-acetylmuramoyl-L-alanyl-gamma-D-glutamyl-L-lysine <=> UDPMurNAc(oyl-L-Ala-D-gamma-Glu-L-Lys-D-Ala-D-Ala). ATP + UDP-N-acetylmuramoyl-L-alanyl-gamma-D-glutamyl-L-lysine + D-Alanyl-D-alanine <=> ADP + Orthophosphate + UDPMurNAc(oyl-L-Ala-D-gamma-Glu-L-Lys-D-Ala-D-Ala) (R04573, EC 6.3.2.10). Catalysed by UDP-N-acetylmuramoyl-tripeptide--D-alanyl-D-alanine ligase: murF.
UDPMurNAc(oyl-L-Ala-D-gamma-Glu-L-Lys-D-Ala-D-Ala) <=> MurAc(oyl-L-Ala-D-gamma-Glu-L-Lys-D-Ala-D-Ala)-diphospho-undecaprenol. UDPMurNAc(oyl-L-Ala-D-gamma-Glu-L-Lys-D-Ala-D-Ala) + di-trans,poly-cis-Undecaprenyl phosphate <=> UMP + MurAc(oyl-L-Ala-D-gamma-Glu-L-Lys-D-Ala-D-Ala)-diphospho-undecaprenol (R05629, EC 2.7.8.13). Catalysed by phospho-N-acetylmuramoyl-pentapeptide-transferase: mraY.
MurAc(oyl-L-Ala-D-gamma-Glu-L-Lys-D-Ala-D-Ala)-diphospho-undecaprenol <=> Undecaprenyl-diphospho-N-acetylmuramoyl-(N-acetylglucosamine)-L-alanyl-gamma-D-glutamyl-L-lysyl-D-alanyl-D-alanine. MurAc(oyl-L-Ala-D-gamma-Glu-L-Lys-D-Ala-D-Ala)-diphospho-undecaprenol + UDP-N-acetyl-alpha-D-glucosamine <=> Undecaprenyl-diphospho-N-acetylmuramoyl-(N-acetylglucosamine)-L-alanyl-gamma-D-glutamyl-L-lysyl-D-alanyl-D-alanine + UDP (R05662, EC 2.4.1.227). Catalysed by UDP-N-acetylglucosamine--N-acetylmuramyl-(pentapeptide) pyrophosphoryl-undecaprenol N-acetylglucosamine transferase: murG.
XTP <=> Xanthosine 5'-phosphate. XTP + H2O <=> Xanthosine 5'-phosphate + Diphosphate (R02720, EC 3.6.1.66). Catalysed by XTP/dITP diphosphohydrolase: MXAN_2005.
5-Hydroxyindoleacetaldehyde <=> Serotonin. Serotonin + H2O + Oxygen <=> 5-Hydroxyindoleacetaldehyde + Ammonia + Hydrogen peroxide (R02908, EC 1.4.3.4). Catalysed by monoamine oxidase: MXAN_4930.
Pantetheine <=> Pantetheine 4'-phosphate. ATP + Pantetheine <=> ADP + Pantetheine 4'-phosphate (R02971, EC 2.7.1.33). Catalysed by type I pantothenate kinase: coaA; type III pantothenate kinase: MXAN_4151.
Leukotriene B4 <=> Leukotriene A4. Leukotriene A4 + H2O <=> Leukotriene B4 (R03057, EC 3.3.2.6). Catalysed by leukotriene-A4 hydrolase: MXAN_5137.
Leukotriene A4 <=> 5(S)-HPETE. 5(S)-HPETE <=> Leukotriene A4 + H2O (R03058, EC 1.13.11.34). Catalysed by arachidonate 5-lipoxygenase: MXAN_1744.
5(S)-HPETE <=> Arachidonate. Arachidonate + Oxygen <=> 5(S)-HPETE (R01595, EC 1.13.11.34). Catalysed by arachidonate 5-lipoxygenase: MXAN_1744.
UDP-N-acetylmuramoyl-L-alanine <=> UDP-N-acetylmuramate. ATP + UDP-N-acetylmuramate + L-Alanine <=> ADP + Orthophosphate + UDP-N-acetylmuramoyl-L-alanine (R03193, EC 6.3.2.8). Catalysed by UDP-N-acetylmuramate--alanine ligase: murC (MXAN_5603).
O-Acetyl-L-homoserine <=> L-Cystathionine. O-Acetyl-L-homoserine + L-Cysteine <=> L-Cystathionine + Acetate (R03217, EC 2.5.1.48). Catalysed by cystathionine gamma-synthase: MXAN_0970, MXAN_1955.
4-Trimethylammoniobutanal <=> 4-Trimethylammoniobutanoate. 4-Trimethylammoniobutanal + NAD+ + H2O <=> 4-Trimethylammoniobutanoate + NADH + H+ (R03283, EC 1.2.1.3). Catalysed by aldehyde dehydrogenase (NAD+): MXAN_0625, MXAN_0626, MXAN_6986.
3-Hydroxyphenylacetate <=> 3,4-Dihydroxyphenylacetate. 3-Hydroxyphenylacetate + Oxygen + NADH + H+ <=> 3,4-Dihydroxyphenylacetate + NAD+ + H2O (R03299, EC 1.14.14.9). Catalysed by flavin reductase (NADH): MXAN_4827.
2',3'-Cyclic AMP <=> 3'-AMP. 2',3'-Cyclic AMP + H2O <=> 3'-AMP (R03537, EC 3.1.4.16). Catalysed by 2',3'-cyclic-nucleotide 2'-phosphodiesterase / 3'-nucleotidase: MXAN_6266; 2',3'-cyclic-nucleotide 2'-phosphodiesterase: MXAN_2977.
3'-AMP <=> Adenosine. 3'-AMP + H2O <=> Adenosine + Orthophosphate (R01562, EC 3.1.3.6). Catalysed by 2',3'-cyclic-nucleotide 2'-phosphodiesterase / 3'-nucleotidase: MXAN_6266; 5'/3'-nucleotidase: surE.
2',3'-Cyclic UMP <=> 3'-UMP. 2',3'-Cyclic UMP + H2O <=> 3'-UMP (R03538, EC 3.1.4.16). Catalysed by 2',3'-cyclic-nucleotide 2'-phosphodiesterase / 3'-nucleotidase: MXAN_6266; 2',3'-cyclic-nucleotide 2'-phosphodiesterase: MXAN_2977.
3'-UMP <=> Uridine. 3'-UMP + H2O <=> Uridine + Orthophosphate (R01877, EC 3.1.3.6). Catalysed by 2',3'-cyclic-nucleotide 2'-phosphodiesterase / 3'-nucleotidase: MXAN_6266; 5'/3'-nucleotidase: surE.
Carbamate <=> Carbamoyl phosphate. ATP + Carbamate <=> ADP + Carbamoyl phosphate (R01395, EC 6.3.5.5). Catalysed by carbamoyl-phosphate synthase large subunit: carB; carbamoyl-phosphate synthase small subunit: carA.
D-Allose 6-phosphate <=> D-Allulose 6-phosphate (R09030, EC 5.3.1.6). Catalysed by ribose 5-phosphate isomerase B: rpiB.
L-Selenocysteine <=> L-Alanine + Hydrogen selenide. L-Selenocysteine + Reduced acceptor <=> Hydrogen selenide + L-Alanine + Acceptor (R03599, EC 4.4.1.16). Catalysed by cysteine desulfurase / selenocysteine lyase: sufS (MXAN_1156).
Hydrogen selenide <=> Selenophosphoric acid. ATP + Hydrogen selenide + H2O <=> AMP + Selenophosphoric acid + Orthophosphate (R03595, EC 2.7.9.3). Catalysed by selenide, water dikinase: selD (MXAN_2002).
Selenophosphoric acid <=> L-Selenocysteinyl-tRNA(Sec). L-Seryl-tRNA(Sec) + Selenophosphoric acid <=> L-Selenocysteinyl-tRNA(Sec) + Orthophosphate (R08219, EC 2.9.1.1). Catalysed by L-seryl-tRNA(Ser) seleniumtransferase: selA (MXAN_3346).
Glutaminyl-tRNA <=> L-Glutamine. ATP + L-Glutamine + tRNA(Gln) <=> AMP + Diphosphate + Glutaminyl-tRNA (R03652, EC 6.1.1.18). Catalysed by glutaminyl-tRNA synthetase: glnS (MXAN_2363).
Aminoacetone <=> Methylglyoxal. Aminoacetone + H2O + Oxygen <=> Methylglyoxal + Ammonia + Hydrogen peroxide (R02529, EC 1.4.3.4). Catalysed by monoamine oxidase: MXAN_4930.
Phylloquinone <=> Phylloquinol. Phylloquinone + NADH + H+ <=> Phylloquinol + NAD+ (R03816, EC 1.6.5.2). Catalysed by NAD(P)H dehydrogenase (quinone): MXAN_5100.
Glutaminyl-tRNA <=> L-Glutamyl-tRNA(Gln). Glutaminyl-tRNA + L-Glutamate + Orthophosphate + ADP <=> L-Glutamyl-tRNA(Gln) + L-Glutamine + ATP + H2O (R03905, EC 6.3.5.7). Catalysed by aspartyl-tRNA(Asn)/glutamyl-tRNA(Gln) amidotransferase subunit A: gatA (MXAN_1463); aspartyl-tRNA(Asn)/glutamyl-tRNA(Gln) amidotransferase subunit B: gatB (MXAN_1464); aspartyl-tRNA(Asn)/glutamyl-tRNA(Gln) amidotransferase subunit C: gatC (MXAN_1462).
2',3'-Cyclic CMP <=> 3'-CMP. 2',3'-Cyclic CMP + H2O <=> 3'-CMP (R03929, EC 3.1.4.16). Catalysed by 2',3'-cyclic-nucleotide 2'-phosphodiesterase / 3'-nucleotidase: MXAN_6266; 2',3'-cyclic-nucleotide 2'-phosphodiesterase: MXAN_2977.
3'-CMP <=> Cytidine. 3'-CMP + H2O <=> Cytidine + Orthophosphate (R02370, EC 3.1.3.6). Catalysed by 2',3'-cyclic-nucleotide 2'-phosphodiesterase / 3'-nucleotidase: MXAN_6266; 5'/3'-nucleotidase: surE.
2-Hydroxyglutarate <=> 2-Hydroxyglutaryl-CoA. Acetyl-CoA + 2-Hydroxyglutarate <=> Acetate + 2-Hydroxyglutaryl-CoA (R04000, EC 2.8.3.12). Catalysed by glutaconate CoA-transferase, subunit A: MXAN_4264; glutaconate CoA-transferase, subunit B: MXAN_4265.
3-Hydroxyisovaleryl-CoA <=> 3-Methylcrotonyl-CoA. 3-Hydroxyisovaleryl-CoA <=> 3-Methylcrotonyl-CoA + H2O (R04137, EC 4.2.1.17). Catalysed by 3-hydroxyacyl-CoA dehydrogenase / enoyl-CoA hydratase / 3-hydroxybutyryl-CoA epimerase: fadJ.
(2S,3S)-3-Hydroxy-2-methylbutanoyl-CoA <=> 2-Methylacetoacetyl-CoA. (2S,3S)-3-Hydroxy-2-methylbutanoyl-CoA + NAD+ <=> 2-Methylacetoacetyl-CoA + NADH + H+ (R04203, EC 1.1.1.35). Catalysed by 3-hydroxyacyl-CoA dehydrogenase / enoyl-CoA hydratase / 3-hydroxybutyryl-CoA epimerase: fadJ.
(2S,3S)-3-Hydroxy-2-methylbutanoyl-CoA <=> 2-Methylbut-2-enoyl-CoA. (2S,3S)-3-Hydroxy-2-methylbutanoyl-CoA <=> 2-Methylbut-2-enoyl-CoA + H2O (R04204, EC 4.2.1.17). Catalysed by 3-hydroxyacyl-CoA dehydrogenase / enoyl-CoA hydratase / 3-hydroxybutyryl-CoA epimerase: fadJ.
2-Methylbut-2-enoyl-CoA <=> (S)-2-Methylbutanoyl-CoA. (S)-2-Methylbutanoyl-CoA + Acceptor <=> 2-Methylbut-2-enoyl-CoA + Reduced acceptor (R03172, EC 1.3.8.1, 1.3.8.7). Catalysed by butyryl-CoA dehydrogenase: MXAN_3797; acyl-CoA dehydrogenase: MXAN_2379, MXAN_3048, MXAN_5895, MXAN_5921.
3-(3-Hydroxyphenyl)propanoic acid <=> 3-(2,3-Dihydroxyphenyl)propanoate. 3-(3-Hydroxyphenyl)propanoic acid + Oxygen + NADH + H+ <=> 3-(2,3-Dihydroxyphenyl)propanoate + H2O + NAD+ (R06786, EC 1.14.13.127). Catalysed by 3-(3-hydroxy-phenyl)propionate hydroxylase: MXAN_1594, MXAN_3533, MXAN_7320.
Phenylpropanoate <=> cis-3-(Carboxy-ethyl)-3,5-cyclo-hexadiene-1,2-diol. Phenylpropanoate + Oxygen + NADH + H+ <=> cis-3-(Carboxy-ethyl)-3,5-cyclo-hexadiene-1,2-diol + NAD+ (R06782, EC 1.14.12.19). Catalysed by 3-phenylpropionate/trans-cinnamate dioxygenase ferredoxin component: MXAN_2758.
5-Hydroxyindoleacetaldehyde <=> 5-Hydroxyindoleacetate. 5-Hydroxyindoleacetaldehyde + NAD+ + H2O <=> 5-Hydroxyindoleacetate + H+ + NADH (R04903, EC 1.2.1.3). Catalysed by aldehyde dehydrogenase (NAD+): MXAN_0625, MXAN_0626, MXAN_6986.
5-Hydroxykynurenamine <=> 4,6-Dihydroxyquinoline. 5-Hydroxykynurenamine + H2O + Oxygen <=> 4,6-Dihydroxyquinoline + Ammonia + Hydrogen peroxide + H2O (R04908, EC 1.4.3.4). Catalysed by monoamine oxidase: MXAN_4930.
Se-Methyl-L-selenocysteine <=> Methaneselenol. Se-Methyl-L-selenocysteine + H2O <=> Pyruvate + Ammonia + Methaneselenol (R09366, EC 4.4.1.1). Catalysed by cystathionine gamma-lyase: MXAN_2035.
L-Selenocysteine <=> L-Selenocystathionine. O-Phosphorylhomoserine + L-Selenocysteine <=> L-Selenocystathionine + Orthophosphate (R04944, EC 2.5.1.48). Catalysed by cystathionine gamma-synthase: MXAN_0970, MXAN_1955.
L-Selenocystathionine <=> Selenohomocysteine. L-Selenocystathionine + H2O <=> Selenohomocysteine + Ammonia + Pyruvate (R04941, EC 4.4.1.13). Catalysed by cysteine-S-conjugate beta-lyase: MXAN_0969.
Selenohomocysteine <=> L-Selenomethionine. Selenohomocysteine + 5-Methyltetrahydropteroyltri-L-glutamate <=> L-Selenomethionine + Tetrahydropteroyltri-L-glutamate (R09365, EC 2.1.1.13). Catalysed by 5-methyltetrahydrofolate--homocysteine methyltransferase: metH.
L-Selenomethionine <=> Methaneselenol. L-Selenomethionine + H2O <=> Methaneselenol + Ammonia + 2-Oxobutanoate (R04770, EC 4.4.1.1). Catalysed by cystathionine gamma-lyase: MXAN_2035.
L-Selenomethionine <=> Selenomethionyl-tRNA(Met). ATP + L-Selenomethionine + tRNA(Met) <=> AMP + Diphosphate + Selenomethionyl-tRNA(Met) (R04773, EC 6.1.1.10). Catalysed by methionyl-tRNA synthetase: MXAN_2804.
L-Selenocysteine <=> L-Selenocystathionine. O-Succinyl-L-homoserine + L-Selenocysteine <=> L-Selenocystathionine + Succinate (R04946, EC 2.5.1.48). Catalysed by cystathionine gamma-synthase: MXAN_0970, MXAN_1955.
2',3'-Cyclic GMP <=> Guanosine 3'-phosphate. 2',3'-Cyclic GMP + H2O <=> Guanosine 3'-phosphate (R05135, EC 3.1.4.16). Catalysed by 2',3'-cyclic-nucleotide 2'-phosphodiesterase / 3'-nucleotidase: MXAN_6266; 2',3'-cyclic-nucleotide 2'-phosphodiesterase: MXAN_2977.
Guanosine 3'-phosphate <=> Guanosine. Guanosine 3'-phosphate + H2O <=> Guanosine + Orthophosphate (R02148, EC 3.1.3.6). Catalysed by 2',3'-cyclic-nucleotide 2'-phosphodiesterase / 3'-nucleotidase: MXAN_6266; 5'/3'-nucleotidase: surE.
trans-3-Chloroacrylic acid <=> trans-3-Chloroallyl aldehyde. trans-3-Chloroallyl aldehyde + H2O <=> trans-3-Chloroacrylic acid + 2 H+ (R05237, EC 1.2.1.3). Catalysed by aldehyde dehydrogenase (NAD+): MXAN_0625, MXAN_0626, MXAN_6986.
trans-3-Chloroallyl aldehyde <=> trans-3-Chloro-2-propene-1-ol. trans-3-Chloro-2-propene-1-ol + NAD+ <=> trans-3-Chloroallyl aldehyde + NADH + H+ (R05233, EC 1.1.1.1). Catalysed by S-(hydroxymethyl)glutathione dehydrogenase / alcohol dehydrogenase: MXAN_7094; alcohol dehydrogenase, propanol-preferring: MXAN_0456.
cis-3-Chloroacrylic acid <=> cis-3-Chloroallyl aldehyde. cis-3-Chloroallyl aldehyde + H2O <=> cis-3-Chloroacrylic acid + 2 H+ (R05238, EC 1.2.1.3). Catalysed by aldehyde dehydrogenase (NAD+): MXAN_0625, MXAN_0626, MXAN_6986.
cis-3-Chloroallyl aldehyde <=> cis-3-Chloro-2-propene-1-ol. cis-3-Chloro-2-propene-1-ol + NAD+ <=> cis-3-Chloroallyl aldehyde + NADH + H+ (R05234, EC 1.1.1.1). Catalysed by S-(hydroxymethyl)glutathione dehydrogenase / alcohol dehydrogenase: MXAN_7094; alcohol dehydrogenase, propanol-preferring: MXAN_0456.
Chloroacetic acid <=> Chloroacetaldehyde. Chloroacetaldehyde + NAD+ + H2O <=> Chloroacetic acid + NADH + H+ (R05286, EC 1.2.1.3). Catalysed by aldehyde dehydrogenase (NAD+): MXAN_0625, MXAN_0626, MXAN_6986.
cis-2-Chloro-4-carboxymethylenebut-2-en-1,4-olide <=> 2-Chloromaleylacetate. cis-2-Chloro-4-carboxymethylenebut-2-en-1,4-olide + H2O <=> 2-Chloromaleylacetate (R05511, EC 3.1.1.45). Catalysed by carboxymethylenebutenolidase: MXAN_6883, MXAN_7109.
L-Allothreonine <=> Glycine. L-Allothreonine <=> Glycine + Acetaldehyde (R06171, EC 4.1.2.48). Catalysed by threonine aldolase: MXAN_1432.
4-Fluoromuconolactone <=> 2-Maleylacetate. 4-Fluoromuconolactone + H2O <=> 2-Maleylacetate + Hydrofluoric acid (R08121, EC 3.1.1.45). Catalysed by carboxymethylenebutenolidase: MXAN_6883, MXAN_7109.
FADH2 <=> FAD. FADH2 + NAD+ <=> FAD + NADH + H+ (R09748, EC 1.5.1.36). Catalysed by flavin reductase (NADH): MXAN_4827.
Reduced riboflavin <=> Riboflavin. Reduced riboflavin + NAD+ <=> Riboflavin + NADH + H+ (R09750, EC 1.5.1.36). Catalysed by flavin reductase (NADH): MXAN_4827.
Linamarin <=> Acetone cyanohydrin. Linamarin + H2O <=> Acetone cyanohydrin + beta-D-Glucose (R10040, EC 3.2.1.21). Catalysed by beta-glucosidase: bglA, MXAN_6555.
L-Allothreonine <=> L-2-Amino-3-oxobutanoic acid. L-Allothreonine + NADP+ <=> L-2-Amino-3-oxobutanoic acid + NADPH + H+ (R10851, EC 1.1.1.381). Catalysed by 3-hydroxy acid dehydrogenase / malonic semialdehyde reductase: MXAN_6869.
(S)-2-Aminobutanoate <=> 2-Oxobutanoate. (S)-2-Aminobutanoate + 2-Oxoglutarate <=> 2-Oxobutanoate + L-Glutamate (R10991, EC 2.6.1.42). Catalysed by branched-chain amino acid aminotransferase: ilvE.
(S)-2-Aminobutanoate <=> gamma-L-Glutamyl-L-2-aminobutyrate. ATP + L-Glutamate + (S)-2-Aminobutanoate <=> ADP + Orthophosphate + gamma-L-Glutamyl-L-2-aminobutyrate (R10993, EC 6.3.2.2). Catalysed by glutamate---cysteine ligase: MXAN_5806.
gamma-L-Glutamyl-L-2-aminobutyrate <=> Ophthalmate. ATP + gamma-L-Glutamyl-L-2-aminobutyrate + Glycine <=> ADP + Orthophosphate + Ophthalmate (R10994, EC 6.3.2.3). Catalysed by glutathione synthase: gshB.
H. pylori KDO2-lipid IVA <=> Stearoyl-KDO2-lipid IVA. Octadecanoyl-[acyl-carrier protein] + H. pylori KDO2-lipid IVA <=> Stearoyl-KDO2-lipid IVA + Acyl-carrier protein (R12193, EC 2.3.1.-). Catalysed by Kdo2-lipid IVA lauroyltransferase/acyltransferase: MXAN_1057, MXAN_7159.
Acyl-[acyl-carrier protein] <=> Acyl phosphate. Acyl-[acyl-carrier protein] + Orthophosphate <=> Acyl phosphate + Acyl-carrier protein (R12240, EC 2.3.1.274). Catalysed by phosphate acyltransferase: plsX (MXAN_2543), plsX (MXAN_4772).
Daidzin <=> Daidzein. Daidzin + H2O <=> Daidzein + beta-D-Glucose (R13051, EC 3.2.1.21). Catalysed by beta-glucosidase: bglA, MXAN_6555.
Acyl-[acyl-carrier protein] + Malonyl-[acyl-carrier protein] <=> 3-Oxoacyl-[acyl-carrier protein] + CO2 + Acyl-carrier protein (R02768, EC 2.3.1.179, 2.3.1.41). Catalysed by 3-oxoacyl-[acyl-carrier-protein] synthase I: MXAN_0083, MXAN_1814, MXAN_2097, MXAN_5063; 3-oxoacyl-[acyl-carrier-protein] synthase II: MXAN_4301, fabF, MXAN_5868, MXAN_6395, MXAN_6396, MXAN_6401.

## Other genes on the map
ccoP (MXAN_5539): cytochrome c oxidase, cbb3-type, subunit III [K00406]
ccoQ (MXAN_5540): cytochrome c oxidase, cbb3-type, CcoQ subunit [K00407]
MXAN_0317: fatty acid desaturase family protein [K00507; EC 1.14.19.1]
MXAN_0338: fatty acid desaturase family protein [K00507; EC 1.14.19.1]
MXAN_1653: fatty acid desaturase family protein [K00507; EC 1.14.19.1]
MXAN_6306: fatty acid desaturase family protein [K00507; EC 1.14.19.1]
atpB (MXAN_0402): ATP synthase F0, A subunit [K02108]
atpF (MXAN_0404): ATP synthase F0, B subunit [K02109]
atpE (MXAN_0403): ATP synthase F0, C subunit [K02110]
atpA (MXAN_7028): ATP synthase F1, alpha subunit [K02111; EC 7.1.2.2, 7.2.2.1]
atpD (MXAN_6923): ATP synthase F1, beta subunit [K02112; EC 7.1.2.2, 7.2.2.1]
atpH (MXAN_7026): ATP synthase F1, delta subunit [K02113]
atpC (MXAN_6921): ATP synthase F1, epsilon subunit [K02114]
atpG (MXAN_6925): ATP synthase F1, gamma subunit [K02115]
ctaD (MXAN_3868): cytochrome c oxidase, subunit I [K02274; EC 7.1.1.9]
ctaD (MXAN_6087): cytochrome c oxidase, subunit I [K02274; EC 7.1.1.9]
coxB (MXAN_3869): cytochrome c oxidase, subunit II [K02275; EC 7.1.1.9]
coxB (MXAN_6086): cytochrome c oxidase, subunit II [K02275; EC 7.1.1.9]
coxC (MXAN_3867): cytochrome c oxidase, subunit III [K02276; EC 7.1.1.9]
coxC (MXAN_6088): cytochrome c oxidase, subunit III [K02276; EC 7.1.1.9]
MXAN_3866: putative cytochrome c oxidase, subunit IV [K02277; EC 7.1.1.9]
MXAN_6089: putative cytochrome c oxidase, subunit IV [K02277; EC 7.1.1.9]
nagB (MXAN_6371): glucosamine-6-phosphate isomerase [K02564; EC 3.5.99.6]
MXAN_2919: O-antigen polymerase family protein [K02847; EC 2.4.99.26]
MXAN_4707: heptosyltransferase [K02849; EC 2.4.99.25]
MXAN_5610: putative penicillin-binding protein [K03587; EC 3.4.16.4]
mtgA (MXAN_5291): monofunctional biosynthetic peptidoglycan transglycosylase [K03814; EC 2.4.99.28]
MXAN_0385: pyridine nucleotide-disulfide oxidoreductase family protein [K03885; EC 1.6.5.9]
MXAN_1442: putative NADH dehydrogenase [K03885; EC 1.6.5.9]
MXAN_3210: penicillin-binding protein transpeptidase domain protein [K05364]
MXAN_5181: penicillin-binding protein, 1A family [K05366; EC 2.4.99.28, 3.4.16.4]
MXAN_5911: penicillin-binding protein, 1A family [K05366; EC 2.4.99.28, 3.4.16.4]
pbpC (MXAN_2419): penicillin-binding protein 1C [K05367; EC 2.4.99.28]
MXAN_2647: putative penicillin-binding protein 2 [K05515; EC 3.4.16.4]
dacB (MXAN_1070): D-alanyl-D-alanine carboxypeptidase/D-alanyl-D-alanine-endopeptidase [K07259; EC 3.4.16.4, 3.4.21.-]
MXAN_3130: putative D-alanyl-D-alanine carboxypeptidase/D-alanyl-D-alanine-endopeptidase [K07259; EC 3.4.16.4, 3.4.21.-]
MXAN_3402: D-alanyl-D-alanine carboxypeptidase family protein [K07260; EC 3.4.17.14]
MXAN_3921: cytochrome c family protein [K08738]
MXAN_5387: putative membrane protein [K13687; EC 2.4.2.-]
ccoNO (MXAN_5541): cytochrome c oxidase, cbb3-type, subunit I/II [K15862; EC 7.1.1.9]
MXAN_7127: FG-GAP repeat protein [K21162]
MXAN_1911: beta-lactamase [K21469; EC 3.4.16.4]
MXAN_0040: putative glucose 1-dehydrogenase [K22969; EC 1.1.1.47]
MXAN_6169: oxidoreductase, zinc-binding dehydrogenase family [K22969; EC 1.1.1.47]
MXAN_0421: ornithine cyclodeaminase [K28013; EC 4.3.1.12]
MXAN_3746: ceramide reductase [K28561; EC 1.-.-.-]

## Modules complete in this genome
Serine biosynthesis, glycerate-3P => serine (M00020)
Cysteine biosynthesis, serine => cysteine (M00021)
Tryptophan biosynthesis, chorismate => tryptophan (M00023)
Tetrahydrofolate biosynthesis, GTP => THF (M00126)
C10-C20 isoprenoid biosynthesis, bacteria (M00364)
C10-C20 isoprenoid biosynthesis, archaea (M00365)
Histidine biosynthesis, PRPP => histidine (M00026)
Methionine degradation (M00035)
De novo purine biosynthesis, PRPP + glutamine => IMP (M00048)
Adenine ribonucleotide biosynthesis, IMP => ADP,ATP (M00049)
Guanine ribonucleotide biosynthesis, IMP => GDP,GTP (M00050)
Pyrimidine ribonucleotide biosynthesis, UMP => UDP/UTP,CDP/CTP (M00052)
Cytochrome c oxidase, cbb3-type (M00156)
Deoxyribonucleotide biosynthesis, ADP/GDP/CDP/UDP => dATP/dGTP/dCTP/dUTP (M00053)
beta-Oxidation, acyl-CoA synthesis (M00086)
CMP-KDO biosynthesis, ribulose-5P => CMP-KDO (M00063)
C1-unit interconversion, prokaryotes (M00140)
Cysteine biosynthesis, homocysteine + serine => cysteine (M00338)
NADH:quinone oxidoreductase, prokaryotes (M00144)
Citrate cycle, first carbon oxidation, oxaloacetate => 2-oxoglutarate (M00010)
Citrate cycle, second carbon oxidation, 2-oxoglutarate => oxaloacetate (M00011)
Glyoxylate cycle (M00012)
Glycolysis, core module involving three-carbon compounds (M00002)
Pentose phosphate pathway (Pentose phosphate cycle) (M00004)
PRPP biosynthesis, ribose-5P => PRPP (M00005)
Pentose phosphate pathway, oxidative phase, glucose-6P => ribulose-5P (M00006)
Glycolysis (Embden-Meyerhof pathway), glucose => pyruvate (M00001)
NAD biosynthesis, aspartate => quinolinate => NAD (M00115)
Glutathione biosynthesis, glutamate => glutathione (M00118)
Pantothenate biosynthesis, valine/L-aspartate => pantothenate (M00119)
Pentose phosphate pathway, non-oxidative phase, fructose-6P => ribose-5P (M00007)
Citrate cycle (TCA cycle, Krebs cycle) (M00009)
Lysine biosynthesis, succinyl-DAP pathway, aspartate => lysine (M00016)
Methionine biosynthesis, aspartate => homoserine => methionine (M00017)
Threonine biosynthesis, aspartate => homoserine => threonine (M00018)
Coenzyme A biosynthesis, pantothenate => CoA (M00120)
Heme biosynthesis, plants and bacteria, glutamate => heme (M00121)
Biotin biosynthesis, pimeloyl-ACP/CoA => biotin (M00123)
Lycopene biosynthesis, geranylgeranyl-PP => lycopene (M00097)
Assimilatory sulfate reduction, sulfate => H2S (M00176)
Cytochrome c oxidase, prokaryotes (M00155)
UDP-Glc biosynthesis, Glc => UDP-Glc (M00549)
Glycine cleavage system (M00621)
Trehalose biosynthesis, D-glucose-1P => trehalose (M00565)
F-type ATPase, prokaryotes and chloroplasts (M00157)
Fatty acid biosynthesis, initiation (M00082)
CAM (Crassulacean acid metabolism), dark (M00168)
Pyruvate oxidation, pyruvate => acetyl-CoA (M00307)
beta-Oxidation (M00087)
Phosphatidylethanolamine (PE) biosynthesis, PA => PS => PE (M00093)
dTDP-L-Rha biosynthesis, Glc-1P => dTDP-L-Rha (M00793)
Glycogen biosynthesis, glucose-1P => glycogen/starch (M00854)
Lipoic acid biosynthesis, plants and bacteria, octanoyl-ACP => dihydrolipoyl-E2/H (M00881)
Molybdenum cofactor biosynthesis, GTP => molybdenum cofactor (M00880)
Pyrimidine deoxyribonucleotide biosynthesis, UDP => dTTP (M00938)
Hydroxyproline degradation, trans-4-hydroxy-L-proline => 2-oxoglutarate (M00948)
Proline degradation, proline => glutamate (M00970)
UDP-GlcNAc biosynthesis, prokaryotes, Fru-6P => UDP-GlcNAc (M00909)
UDP-MurNAc biosynthesis, Fru-6P => UDP-MurNAc (M00995)
PreQ1 biosynthesis, GTP => 7-Aminomethyl-7-deazaguanine (M00988)
UDP-GlcA/GalA biosynthesis, UDP-Glc => UDP-GlcA => UDP-GalA (M00999)
GDP-D-Rha4N biosynthesis, Fru-6P => GDP-D-Rha4N (M01006)
GDP-Man biosynthesis, Fru-6P => GDP-Man (M01000)
GDP-D-Rha biosynthesis, GDP-Man => GDP-D-Rha (M01018)
